A KEGG organism pathway
Organism: Cellulomonas shaoxiangyii (Prokaryotes > Bacteria > Actinomycetota > Cellulomonas) (part 1 of 2)
Genes are placed on KEGG's reference pathway by orthology. The organism may not use every step.

Reaction sequence 1:
Step 1: beta-D-Glucose 6-phosphate <=> D-Glucono-1,5-lactone 6-phosphate. beta-D-Glucose 6-phosphate + NADP+ <=> D-Glucono-1,5-lactone 6-phosphate + NADPH + H+ (R02736, EC 1.1.1.363, 1.1.1.49). Catalysed by glucose-6-phosphate 1-dehydrogenase: E5225_00830, E5225_08020. Alternatively: beta-D-Glucose 6-phosphate + NAD+ <=> D-Glucono-1,5-lactone 6-phosphate + NADH + H+ (R10907, EC 1.1.1.363). Catalysed by glucose-6-phosphate 1-dehydrogenase: E5225_00830, E5225_08020.
Step 2: D-Glucono-1,5-lactone 6-phosphate <=> 6-Phospho-D-gluconate. D-Glucono-1,5-lactone 6-phosphate + H2O <=> 6-Phospho-D-gluconate (R02035, EC 3.1.1.31). Catalysed by 6-phosphogluconolactonase: pgl (E5225_08010).
Step 3: 6-Phospho-D-gluconate <=> D-Ribulose 5-phosphate. 6-Phospho-D-gluconate + NADP+ <=> D-Ribulose 5-phosphate + CO2 + NADPH + H+ (R01528, EC 1.1.1.44). Catalysed by 6-phosphogluconate dehydrogenase: gnd (E5225_00015), gndA (E5225_09615). Alternatively: 6-Phospho-D-gluconate + NAD+ <=> D-Ribulose 5-phosphate + CO2 + NADH + H+ (R10221, EC 1.1.1.343). Catalysed by 6-phosphogluconate dehydrogenase: gnd, gndA.
Step 4: D-Ribulose 5-phosphate <=> D-Xylulose 5-phosphate (R01529, EC 5.1.3.1). Catalysed by ribulose-phosphate 3-epimerase: rpe (E5225_08630).
Step 5: From the product of step 3: D-Ribulose 5-phosphate <=> D-Ribose 5-phosphate. D-Ribose 5-phosphate <=> D-Ribulose 5-phosphate (R01056, EC 5.3.1.6). Catalysed by ribose 5-phosphate isomerase B: E5225_11265, E5225_16140.
Step 6: D-Ribose 5-phosphate + D-Xylulose 5-phosphate <=> Sedoheptulose 7-phosphate + D-Glyceraldehyde 3-phosphate. Sedoheptulose 7-phosphate + D-Glyceraldehyde 3-phosphate <=> D-Ribose 5-phosphate + D-Xylulose 5-phosphate (R01641, EC 2.2.1.1). Catalysed by transketolase: E5225_08030.
Step 7: Sedoheptulose 7-phosphate + D-Glyceraldehyde 3-phosphate <=> D-Erythrose 4-phosphate + D-Fructose 6-phosphate (R08575, EC 2.2.1.2). Catalysed by transaldolase: tal (E5225_08025).
Step 8: D-Erythrose 4-phosphate + D-Xylulose 5-phosphate <=> D-Fructose 6-phosphate + D-Glyceraldehyde 3-phosphate. D-Fructose 6-phosphate + D-Glyceraldehyde 3-phosphate <=> D-Erythrose 4-phosphate + D-Xylulose 5-phosphate (R01067, EC 2.2.1.1). Catalysed by transketolase: E5225_08030.
Step 9: D-Fructose 6-phosphate <=> alpha-D-Glucose 6-phosphate. alpha-D-Glucose 6-phosphate <=> D-Fructose 6-phosphate (R13199, EC 5.3.1.9). Catalysed by glucose-6-phosphate isomerase: E5225_11575.
Step 10: alpha-D-Glucose 6-phosphate <=> beta-D-Glucose 6-phosphate (R02739, EC 5.3.1.9). Catalysed by glucose-6-phosphate isomerase: E5225_11575.

Reaction sequence 2:
Step 1: Acetyl-CoA <=> Acetyl phosphate. Acetyl-CoA + Orthophosphate <=> CoA + Acetyl phosphate (R00230, EC 2.3.1.8). Catalysed by phosphate acetyltransferase: E5225_04790.
Step 2: Acetyl phosphate <=> Acetate. ATP + Acetate <=> ADP + Acetyl phosphate (R00315, EC 2.7.2.1). Catalysed by acetate kinase: E5225_04785.

Reaction sequence 3:
Step 1: Phosphoenolpyruvate + CO2 <=> Oxaloacetate. Orthophosphate + Oxaloacetate <=> H2O + Phosphoenolpyruvate + CO2 (R00345, EC 4.1.1.31). Catalysed by phosphoenolpyruvate carboxylase: E5225_06285.
Step 2: Oxaloacetate <=> (S)-Malate. (S)-Malate + NAD+ <=> Oxaloacetate + NADH + H+ (R00342, EC 1.1.1.37). Catalysed by malate dehydrogenase: E5225_00360, E5225_04935.

Reaction sequence 4 (genes listed for only part of it):
Step 1: Acetyl-CoA <=> Pyruvate. Reaction R01196 or R10866. No gene is listed for this step.
Step 2: Pyruvate <=> Phosphoenolpyruvate. ATP + Pyruvate + H2O <=> AMP + Phosphoenolpyruvate + Orthophosphate (R00199, EC 2.7.9.2). Catalysed by pyruvate, water dikinase: E5225_15820. Alternatively: ATP + Pyruvate + Orthophosphate <=> AMP + Phosphoenolpyruvate + Diphosphate (R00206, EC 2.7.9.1). Catalysed by pyruvate, orthophosphate dikinase: E5225_06465.
Step 3: Phosphoenolpyruvate <=> Oxaloacetate. Reaction R00345 (E5225_06285), as in step 1 of reaction sequence 3.
Step 4: Oxaloacetate <=> (S)-Malate. Reaction R00342 (E5225_00360, E5225_04935), as in step 2 of reaction sequence 3.
Step 5: (S)-Malate <=> Fumarate. (S)-Malate <=> Fumarate + H2O (R01082, EC 4.2.1.2). Catalysed by fumarate hydratase, class II: E5225_13205.
Step 6: Fumarate <=> Succinate. Quinone + Succinate <=> Hydroquinone + Fumarate (R02164, EC 1.3.5.1). Catalysed by succinate dehydrogenase flavoprotein subunit: E5225_02370, E5225_12970; succinate dehydrogenase iron-sulfur subunit: E5225_12975; succinate dehydrogenase cytochrome b subunit: sdhC (E5225_12960); succinate dehydrogenase membrane anchor subunit: sdhD (E5225_12965).
Step 7: Succinate <=> Succinyl-CoA. ATP + Succinate + CoA <=> ADP + Orthophosphate + Succinyl-CoA (R00405, EC 6.2.1.5). Catalysed by succinyl-CoA synthetase alpha subunit: sucD (E5225_04885); succinyl-CoA synthetase beta subunit: sucC (E5225_04880).
Step 8: Succinyl-CoA <=> 2-Oxoglutarate. Reaction R01197. No gene is listed for this step.
Step 9: 2-Oxoglutarate <=> Isocitrate. Isocitrate + NADP+ <=> 2-Oxoglutarate + CO2 + NADPH + H+ (R00267, EC 1.1.1.42). Catalysed by isocitrate dehydrogenase: E5225_04930.
Step 10: Isocitrate <=> cis-Aconitate. Isocitrate <=> cis-Aconitate + H2O (R01900, EC 4.2.1.3). Catalysed by aconitate hydratase: E5225_09690.
Step 11: cis-Aconitate <=> Citrate. Citrate <=> cis-Aconitate + H2O (R01325, EC 4.2.1.3). Catalysed by aconitate hydratase: E5225_09690.
Step 12: Citrate <=> (3S)-Citryl-CoA. Reaction R01322. No gene is listed for this step.
Step 13: (3S)-Citryl-CoA <=> Oxaloacetate + Acetyl-CoA. Reaction R00354. No gene is listed for this step.

Reaction sequence 5 (genes listed for only part of it):
Step 1: CO2 + D-Ribulose 1,5-bisphosphate <=> 3-Phospho-D-glycerate. Reaction R00024. No gene is listed for this step.
Step 2: 3-Phospho-D-glycerate <=> 3-Phospho-D-glyceroyl phosphate. ATP + 3-Phospho-D-glycerate <=> ADP + 3-Phospho-D-glyceroyl phosphate (R01512, EC 2.7.2.3). Catalysed by phosphoglycerate kinase: E5225_07990.
Step 3: 3-Phospho-D-glyceroyl phosphate <=> D-Glyceraldehyde 3-phosphate. D-Glyceraldehyde 3-phosphate + Orthophosphate + NAD+ <=> 3-Phospho-D-glyceroyl phosphate + NADH + H+ (R01061, EC 1.2.1.12). Catalysed by glyceraldehyde 3-phosphate dehydrogenase (phosphorylating): gap (E5225_07985).
Step 4: D-Glyceraldehyde 3-phosphate <=> Glycerone phosphate (R01015, EC 5.3.1.1). Catalysed by triosephosphate isomerase (TIM): E5225_07995.
Step 5: D-Glyceraldehyde 3-phosphate + Glycerone phosphate <=> D-Fructose 1,6-bisphosphate. D-Fructose 1,6-bisphosphate <=> Glycerone phosphate + D-Glyceraldehyde 3-phosphate (R01068, EC 4.1.2.13). Catalysed by fructose-bisphosphate aldolase, class II: fbaA (E5225_02605).
Step 6: D-Fructose 1,6-bisphosphate <=> D-Fructose 6-phosphate. Reaction R00762. No gene is listed for this step.
Step 7: D-Fructose 6-phosphate + D-Glyceraldehyde 3-phosphate <=> D-Erythrose 4-phosphate + D-Xylulose 5-phosphate. Reaction R01067 (E5225_08030), as in step 8 of reaction sequence 1.
Step 8: D-Erythrose 4-phosphate + Glycerone phosphate <=> Sedoheptulose 1,7-bisphosphate. Sedoheptulose 1,7-bisphosphate <=> Glycerone phosphate + D-Erythrose 4-phosphate (R01829, EC 4.1.2.13). Catalysed by fructose-bisphosphate aldolase, class II: fbaA.
Step 9: From the product of step 7: D-Erythrose 4-phosphate + D-Fructose 6-phosphate <=> Sedoheptulose 7-phosphate + D-Glyceraldehyde 3-phosphate. Reaction R08575 (tal), as in step 7 of reaction sequence 1.
Step 10: From the product of step 8: Sedoheptulose 1,7-bisphosphate <=> Sedoheptulose 7-phosphate. Reaction R01845. No gene is listed for this step.
Step 11: Sedoheptulose 7-phosphate + D-Glyceraldehyde 3-phosphate <=> D-Ribose 5-phosphate + D-Xylulose 5-phosphate. Reaction R01641 (E5225_08030), as in step 6 of reaction sequence 1.
Step 12: D-Ribose 5-phosphate <=> D-Ribulose 5-phosphate. Reaction R01056 (E5225_11265, E5225_16140), as in step 5 of reaction sequence 1.
Step 13: From the product of step 11: D-Xylulose 5-phosphate <=> D-Ribulose 5-phosphate. Reaction R01529 (rpe), as in step 4 of reaction sequence 1.
Step 14: D-Ribulose 5-phosphate <=> D-Ribulose 1,5-bisphosphate. Reaction R01523. No gene is listed for this step.

Reaction sequence 6 (genes listed for only part of it):
Step 1: Sulfate <=> Adenylyl sulfate. ATP + Sulfate <=> Diphosphate + Adenylyl sulfate (R00529, EC 2.7.7.4). Catalysed by sulfate adenylyltransferase subunit 1: E5225_09585; sulfate adenylyltransferase subunit 2: cysD (E5225_09580).
Step 2: Adenylyl sulfate <=> 3'-Phosphoadenylyl sulfate. Reaction R00509. No gene is listed for this step.
Step 3: 3'-Phosphoadenylyl sulfate <=> Sulfite. Thioredoxin + 3'-Phosphoadenylyl sulfate <=> Thioredoxin disulfide + Sulfite + Adenosine 3',5'-bisphosphate (R02021, EC 1.8.4.8). Catalysed by phosphoadenosine phosphosulfate reductase: E5225_09575.
Step 4: Sulfite <=> Hydrogen sulfide. Hydrogen sulfide + 3 NADP+ + 3 H2O <=> Sulfite + 3 NADPH + 3 H+ (R00858, EC 1.8.1.2). Catalysed by sulfite reductase (NADPH) flavoprotein alpha-component: E5225_09360. Alternatively: Hydrogen sulfide + 6 Oxidized ferredoxin + 3 H2O <=> Sulfite + 6 Reduced ferredoxin + 6 H+ (R00859, EC 1.8.7.1). Catalysed by sulfite reductase (ferredoxin): E5225_09570.

Reaction sequence 7 (genes listed for only part of it):
Step 1: D-Gluconic acid <=> 2-Dehydro-3-deoxy-D-gluconate. Reaction R01538. No gene is listed for this step.
Step 2: 2-Dehydro-3-deoxy-D-gluconate <=> 2-Dehydro-3-deoxy-6-phospho-D-gluconate. ATP + 2-Dehydro-3-deoxy-D-gluconate <=> ADP + 2-Dehydro-3-deoxy-6-phospho-D-gluconate (R01541, EC 2.7.1.45). Catalysed by 2-dehydro-3-deoxygluconokinase: E5225_02415.
Step 3: 2-Dehydro-3-deoxy-6-phospho-D-gluconate <=> D-Glyceraldehyde 3-phosphate + Pyruvate (R05605, EC 4.1.2.14). Catalysed by 2-dehydro-3-deoxyphosphogluconate aldolase / (4S)-4-hydroxy-2-oxoglutarate aldolase: eda (E5225_02410).
Step 4: D-Glyceraldehyde 3-phosphate <=> 3-Phospho-D-glyceroyl phosphate. Reaction R01061 (gap), as in step 3 of reaction sequence 5.
Step 5: 3-Phospho-D-glyceroyl phosphate <=> 3-Phospho-D-glycerate. Reaction R01512 (E5225_07990), as in step 2 of reaction sequence 5.

Reaction sequence 8 (genes listed for only part of it):
Step 1: 5-Amino-6-(1-D-ribitylamino)uracil <=> 5-Amino-5-(4-hydroxybenzyl)-6-(D-ribitylimino)-5,6-dihydrouracil. Reaction R12161. No gene is listed for this step.
Step 2: 5-Amino-5-(4-hydroxybenzyl)-6-(D-ribitylimino)-5,6-dihydrouracil <=> 7,8-Didemethyl-8-hydroxy-5-deazariboflavin. Reaction R12162. No gene is listed for this step.
Step 3: New starting compound: (2S)-2-Phospholactate <=> (2S)-Lactyl-2-diphospho-5'-guanosine. (2S)-2-Phospholactate + GTP <=> (2S)-Lactyl-2-diphospho-5'-guanosine + Diphosphate (R09397, EC 2.7.7.68). Catalysed by 2-phospho-L-lactate/phosphoenolpyruvate guanylyltransferase: cofC (E5225_11000).
Step 4: (2S)-Lactyl-2-diphospho-5'-guanosine + 7,8-Didemethyl-8-hydroxy-5-deazariboflavin <=> Coenzyme F420-0. Reaction R09398. No gene is listed for this step.
Step 5: Coenzyme F420-0 <=> Coenzyme F420-1. Coenzyme F420-0 + GTP + L-Glutamate <=> Coenzyme F420-1 + GDP + Orthophosphate (R09399, EC 6.3.2.31). Catalysed by coenzyme F420-0:L-glutamate ligase / coenzyme F420-1:gamma-L-glutamate ligase: E5225_11100.
Step 6: Coenzyme F420-1 <=> Coenzyme F420. Coenzyme F420-1 + GTP + L-Glutamate <=> Coenzyme F420 + GDP + Orthophosphate (R09400, EC 6.3.2.34). Catalysed by coenzyme F420-0:L-glutamate ligase / coenzyme F420-1:gamma-L-glutamate ligase: E5225_11100.

Further reactions:
* Acetyl-CoA <=> Malonyl-CoA. ATP + Acetyl-CoA + HCO3- <=> ADP + Orthophosphate + Malonyl-CoA (R00742, EC 6.4.1.2). Catalysed by acetyl-CoA/propionyl-CoA/long-chain acyl-CoA carboxylase, biotin carboxylase, biotin carboxyl carrier protein: E5225_12870.
* Propanoyl-CoA <=> (S)-Methylmalonyl-CoA. ATP + Propanoyl-CoA + HCO3- <=> ADP + Orthophosphate + (S)-Methylmalonyl-CoA (R01859, EC 6.4.1.3). Catalysed by acetyl-CoA/propionyl-CoA/long-chain acyl-CoA carboxylase, biotin carboxylase, biotin carboxyl carrier protein: E5225_12870; propionyl-CoA/long-chain acyl-CoA carboxylase carboxyl transferase subunit: E5225_12825.
* Acetoacetyl-CoA <=> Acetyl-CoA. 2 Acetyl-CoA <=> CoA + Acetoacetyl-CoA (R00238, EC 2.3.1.16, 2.3.1.9). Catalysed by acetyl-CoA C-acetyltransferase: E5225_02790; acetyl-CoA acyltransferase: E5225_09635.
* Catechol <=> 2-Hydroxymuconate semialdehyde. Catechol + Oxygen <=> 2-Hydroxymuconate semialdehyde (R00816, EC 1.13.11.2). Catalysed by catechol 2,3-dioxygenase: E5225_06315.
* Acetaldehyde <=> Acetyl-CoA. Acetaldehyde + CoA + NAD+ <=> Acetyl-CoA + NADH + H+ (R00228, EC 1.2.1.10). Catalysed by acetaldehyde dehydrogenase / alcohol dehydrogenase: adhE (E5225_12785).
* 4-Methylcatechol <=> 2-Hydroxy-5-methyl-cis,cis-muconic semialdehyde. 4-Methylcatechol + Oxygen <=> 2-Hydroxy-5-methyl-cis,cis-muconic semialdehyde (R05295, EC 1.13.11.2). Catalysed by catechol 2,3-dioxygenase: E5225_06315.
* Oxaloacetate + Acetyl-CoA <=> Citrate. Citrate + CoA <=> Acetyl-CoA + H2O + Oxaloacetate (R00351, EC 2.3.3.1). Catalysed by citrate synthase: E5225_13065.
* Isocitrate <=> Oxalosuccinate. Isocitrate + NADP+ <=> Oxalosuccinate + NADPH + H+ (R01899, EC 1.1.1.42). Catalysed by isocitrate dehydrogenase: E5225_04930.
* Oxalosuccinate <=> 2-Oxoglutarate. Oxalosuccinate <=> 2-Oxoglutarate + CO2 (R00268, EC 1.1.1.42). Catalysed by isocitrate dehydrogenase: E5225_04930.
* 2-Oxoglutarate <=> L-Glutamate. L-Glutamate + NADP+ + H2O <=> 2-Oxoglutarate + Ammonia + NADPH + H+ (R00248, EC 1.4.1.13, 1.4.1.3, 1.4.1.4). Catalysed by glutamate dehydrogenase (NAD(P)+): E5225_05615; glutamate dehydrogenase (NADP+): E5225_08290; glutamate synthase (NADPH) large chain: gltB (E5225_07790); glutamate synthase (NADPH) small chain: E5225_07795.
* 5-Oxopentanoate <=> Glutarate. 5-Oxopentanoate + NAD+ + H2O <=> Glutarate + NADH + H+ (R02401, EC 1.2.1.20). Catalysed by succinate-semialdehyde dehydrogenase / glutarate-semialdehyde dehydrogenase: E5225_04780, E5225_10595.
* Glycine <=> L-Serine. 5,10-Methylenetetrahydrofolate + Glycine + H2O <=> Tetrahydrofolate + L-Serine (R00945, EC 2.1.2.1). Catalysed by glycine hydroxymethyltransferase: E5225_05035.
* D-Glycerate <=> 2-Phospho-D-glycerate. D-Glycerate + ATP <=> 2-Phospho-D-glycerate + ADP (R08572, EC 2.7.1.165). Catalysed by glycerate 2-kinase: E5225_07320.
* 2-Phospho-D-glycerate <=> Phosphoenolpyruvate. 2-Phospho-D-glycerate <=> Phosphoenolpyruvate + H2O (R00658, EC 4.2.1.11). Catalysed by enolase 1/2/3: E5225_13515.
* trans-Cinnamate <=> cis-3-(3-Carboxyethenyl)-3,5-cyclohexadiene-1,2-diol. trans-Cinnamate + Oxygen + NADH + H+ <=> cis-3-(3-Carboxyethenyl)-3,5-cyclohexadiene-1,2-diol + NAD+ (R06783, EC 1.14.12.19). Catalysed by 3-phenylpropionate/trans-cinnamate dioxygenase ferredoxin reductase component: E5225_04915; 3-phenylpropionate/trans-cinnamate dioxygenase ferredoxin component: E5225_09885.
* 3-Oxoadipyl-CoA <=> Succinyl-CoA. Succinyl-CoA + Acetyl-CoA <=> CoA + 3-Oxoadipyl-CoA (R00829, EC 2.3.1.16). Catalysed by acetyl-CoA acyltransferase: E5225_09635.
* 5,10-Methylenetetrahydromethanopterin <=> 5-Methyl-5,6,7,8-tetrahydromethanopterin. 5,10-Methylenetetrahydromethanopterin + Reduced coenzyme F420 <=> 5-Methyl-5,6,7,8-tetrahydromethanopterin + Coenzyme F420 (R04464, EC 1.5.98.2). Catalysed by 5,10-methylenetetrahydromethanopterin reductase: E5225_00855, E5225_03090.
* Acetate <=> Acetyl-CoA. ATP + Acetate + CoA <=> AMP + Diphosphate + Acetyl-CoA (R00235, EC 6.2.1.1). Catalysed by acetyl-CoA synthetase: acs (E5225_03690), acs (E5225_11235).
* 10-Formyltetrahydrofolate <=> 5,10-Methenyltetrahydrofolate. 5,10-Methenyltetrahydrofolate + H2O <=> 10-Formyltetrahydrofolate + H+ (R01655, EC 3.5.4.9). Catalysed by methylenetetrahydrofolate dehydrogenase (NADP+) / methenyltetrahydrofolate cyclohydrolase: E5225_05040.
* 5,10-Methenyltetrahydrofolate <=> 5,10-Methylenetetrahydrofolate. 5,10-Methylenetetrahydrofolate + NADP+ <=> 5,10-Methenyltetrahydrofolate + NADPH (R01220, EC 1.5.1.5). Catalysed by methylenetetrahydrofolate dehydrogenase (NADP+) / methenyltetrahydrofolate cyclohydrolase: E5225_05040.
* 5,10-Methylenetetrahydrofolate <=> 5-Methyltetrahydrofolate. 5-Methyltetrahydrofolate + NAD+ <=> 5,10-Methylenetetrahydrofolate + NADH + H+ (R07168, EC 1.5.1.54). Catalysed by methylenetetrahydrofolate reductase (NADH): E5225_00470.
* (2R)-O-Phospho-3-sulfolactate <=> (2R)-3-Sulfolactate. (2R)-O-Phospho-3-sulfolactate + H2O <=> (2R)-3-Sulfolactate + Orthophosphate (R05789, EC 3.1.3.71). Catalysed by 2-phosphosulfolactate phosphatase: E5225_15890.
* (2R)-3-Sulfolactate <=> 3-Sulfopyruvate. (2R)-3-Sulfolactate + NAD+ <=> 3-Sulfopyruvate + NADH + H+ (R07136, EC 1.1.1.37). Catalysed by malate dehydrogenase: E5225_00360, E5225_04935.
* L-Aspartate <=> 4-Phospho-L-aspartate. ATP + L-Aspartate <=> ADP + 4-Phospho-L-aspartate (R00480, EC 2.7.2.4). Catalysed by aspartate kinase: E5225_01760.
* 4-Phospho-L-aspartate <=> L-Aspartate 4-semialdehyde. L-Aspartate 4-semialdehyde + Orthophosphate + NADP+ <=> 4-Phospho-L-aspartate + NADPH + H+ (R02291, EC 1.2.1.11). Catalysed by aspartate-semialdehyde dehydrogenase: E5225_01765.
* L-Ribulose 5-phosphate <=> D-Xylulose 5-phosphate (R05850, EC 5.1.3.4). Catalysed by L-ribulose-5-phosphate 4-epimerase: E5225_03860.
* D-Galacturonate <=> D-Tagaturonate (R01983, EC 5.3.1.12). Catalysed by glucuronate isomerase: uxaC (E5225_02405).
* D-Fructose 6-phosphate <=> D-Fructose 1,6-bisphosphate. ATP + D-Fructose 6-phosphate <=> ADP + D-Fructose 1,6-bisphosphate (R00756, EC 2.7.1.11). Catalysed by ATP-dependent phosphofructokinase / diphosphate-dependent phosphofructokinase: E5225_07900, E5225_16670.
* Nitrite <=> Ammonia. Ammonia + 3 NAD+ + 2 H2O <=> Nitrite + 3 NADH + 3 H+ (R00787, EC 1.7.1.15). Catalysed by nitrite reductase (NADH) large subunit: nirB (E5225_09350); nitrite reductase (NADH) small subunit: nirD (E5225_09345).
* Thiosulfate <=> Tetrathionate. 2 Thiosulfate + Decylubiquinone <=> Tetrathionate + Decylubiquinol (R07177, EC 1.8.5.2). Catalysed by thiosulfate dehydrogenase (quinone) large subunit: E5225_10220.
* (S)-Malate <=> Oxaloacetate. (S)-Malate + Quinone <=> Oxaloacetate + Hydroquinone (R00361, EC 1.1.5.4). Catalysed by malate dehydrogenase (quinone): mqo (E5225_08380).
* Pyruvate <=> Phosphoenolpyruvate. ATP + Pyruvate <=> ADP + Phosphoenolpyruvate (R00200, EC 2.7.1.40). Catalysed by pyruvate kinase: pyk (E5225_07800).
* Phosphoenolpyruvate <=> Enolpyruvoyl-2-diphospho-5'-guanosine. Phosphoenolpyruvate + GTP <=> Enolpyruvoyl-2-diphospho-5'-guanosine + Diphosphate (R12646, EC 2.7.7.105). Catalysed by 2-phospho-L-lactate/phosphoenolpyruvate guanylyltransferase: cofC.
* Pyruvate <=> Acetyl-CoA. Pyruvate + CoA + NAD+ <=> Acetyl-CoA + CO2 + NADH + H+ (R00209, EC 1.2.1.104). Catalysed by pyruvate dehydrogenase E1 component: aceE (E5225_07065); dihydrolipoyl dehydrogenase: lpdA (E5225_07250); pyruvate dehydrogenase E2 component (dihydrolipoyllysine-residue acetyltransferase): sucB (E5225_07245).
* Pyruvate <=> Acetyl-CoA. Acetyl-CoA + Formate <=> CoA + Pyruvate (R00212, EC 2.3.1.54). Catalysed by formate C-acetyltransferase: pflB (E5225_09655).
* Succinate semialdehyde <=> Succinate. Succinate semialdehyde + NAD+ + H2O <=> Succinate + NADH + H+ (R00713, EC 1.2.1.16). Catalysed by succinate-semialdehyde dehydrogenase / glutarate-semialdehyde dehydrogenase: E5225_04780, E5225_10595.
* Succinate semialdehyde <=> Succinate. Succinate semialdehyde + NADP+ + H2O <=> Succinate + NADPH + H+ (R00714, EC 1.2.1.16, 1.2.1.79). Catalysed by succinate-semialdehyde dehydrogenase / glutarate-semialdehyde dehydrogenase: E5225_04780, E5225_10595.
* L-Glutamate <=> L-Glutamine. 2 L-Glutamate + NADP+ <=> L-Glutamine + 2-Oxoglutarate + NADPH + H+ (R00114, EC 1.4.1.13). Catalysed by glutamate synthase (NADPH) large chain: gltB; glutamate synthase (NADPH) small chain: E5225_07795.
* L-Glutamate <=> 2-Oxoglutarate. L-Glutamate + NAD+ + H2O <=> 2-Oxoglutarate + Ammonia + NADH + H+ (R00243, EC 1.4.1.3). Catalysed by glutamate dehydrogenase (NAD(P)+): E5225_05615.
* 2-Oxoglutarate <=> Succinyl-CoA. 2-Oxoglutarate + CoA + NAD+ <=> Succinyl-CoA + CO2 + NADH + H+ (R08549, EC 1.2.1.105). Catalysed by dihydrolipoyl dehydrogenase: lpdA; multifunctional 2-oxoglutarate metabolism enzyme: E5225_12005.

Name of this pathway: Microbial metabolism in diverse environments - Cellulomonas shaoxiangyii
KEGG pathway celz01120
Class: Pathway map
